Cardiolipin Biosynthesis CL(a-13:0/i-22:0/i-14:0/i-24:0)[rac] (SMP0488769)

Organism: Homo sapiens
Category: Metabolite Pathway / Metabolic

Description:
Cardiolipin (CL) is an important component of the inner mitochondrial membrane where it constitutes about 20% of the total lipid composition. It is essential for the optimal function of numerous enzymes that are involved in mitochondrial energy metabolism (Wikipedia). Cardiolipin biosynthesis occurs mainly in the mitochondria, but there also exists an alternative synthesis route for CDP-diacylglycerol that takes place in the endoplasmic reticulum. This second route may supplement this pathway. All membrane-localized enzymes are coloured dark green in the image. First, dihydroxyacetone phosphate (or glycerone phosphate) from glycolysis is used by the cytosolic enzyme glycerol-3-phosphate dehydrogenase [NAD(+)] to synthesize sn-glycerol 3-phosphate. Second, the mitochondrial outer membrane enzyme glycerol-3-phosphate acyltransferase esterifies an acyl-group to the sn-1 position of sn-glycerol 3-phosphate to form 1-acyl-sn-glycerol 3-phosphate (lysophosphatidic acid or LPA). Third, the enzyme 1-acyl-sn-glycerol-3-phosphate acyltransferase converts LPA into phosphatidic acid (PA or 1,2-diacyl-sn-glycerol 3-phosphate) by esterifying an acyl-group to the sn-2 position of the glycerol backbone. PA is then transferred to the inner mitochondrial membrane to continue cardiolipin synthesis. Fourth, magnesium-dependent phosphatidate cytidylyltransferase catalyzes the conversion of PA into CDP-diacylglycerol. Fifth, CDP-diacylglycerol--glycerol-3-phosphate 3-phosphatidyltransferase synthesizes phosphatidylglycerophosphate (PGP). Sixth, phosphatidylglycerophosphatase and protein-tyrosine phosphatase dephosphorylates PGP to form phosphatidylglycerol (PG). Last, cardiolipin synthase catalyzes the synthesis of cardiolipin by transferring a phosphatidyl group from a second CDP-diacylglycerol to PG. It requires a divalent metal cation cofactor.

Reactions among these elements:
1. Dihydroxyacetone phosphate + NADH => Glycerol 3-phosphate + NAD; catalyst: Glycerol-3-phosphate dehydrogenase [NAD(+)], cytoplasmic (GPD1)
2. Anteisotridecanoyl-CoA + Glycerol 3-phosphate => Coenzyme A + LysoPA(a-13:0/0:0); catalyst: Glycerol-3-phosphate acyltransferase (GPAM)
3. LysoPA(a-13:0/0:0) + Isodocosanoyl-CoA => PA(a-13:0/i-22:0) + Coenzyme A; catalyst: 1-Acyl-sn-glycerol-3-phosphate acyltransferase epsilon (AGPAT5)
4. Cytidine triphosphate + PA(a-13:0/i-22:0) => Pyrophosphate + CDP-DG(a-13:0/i-22:0); catalyst: Phosphatidate cytidylyltransferase 2 (CDS2)
5. CDP-DG(a-13:0/i-22:0) + Glycerol 3-phosphate => PGP(a-13:0/i-22:0) + Cytidine monophosphate; catalyst: CDP-diacylglycerol--glycerol-3-phosphate 3-phosphatidyltransferase, mitochondrial (PGS1)

Proteins:
Glycerol-3-phosphate dehydrogenase [NAD(+)], cytoplasmic (GPD1, P21695); 1-Acyl-sn-glycerol-3-phosphate acyltransferase epsilon (AGPAT5, Q9NUQ2); Phosphatidate cytidylyltransferase 2 (CDS2, O95674); CDP-diacylglycerol--glycerol-3-phosphate 3-phosphatidyltransferase, mitochondrial (PGS1, Q32NB8); Phosphatidylglycerophosphatase and protein-tyrosine phosphatase 1 (PTPMT1, Q8WUK0); Cardiolipin synthase (CRLS1, Q9UJA2); Glycerol-3-phosphate acyltransferase

Genes in the diagram:
GPAM

Metabolites:
Anteisotridecanoyl-CoA; CDP-DG(a-13:0/i-22:0); CDP-DG(i-14:0/i-24:0); Coenzyme A; Cytidine monophosphate; Cytidine triphosphate; Dihydroxyacetone phosphate; Glycerol 3-phosphate; Hydrogen Ion; Isodocosanoyl-CoA; LysoPA(a-13:0/0:0); NAD; NADH; PA(a-13:0/i-22:0); PG(16:0/16:0); PGP(a-13:0/i-22:0); Phosphate; Pyrophosphate; Water

References:
PMID 16678169, PMID 21173190, PMID 22409430, PMID 16460752, PMID 18238778, PMID 24549054, PMID 7772607, PMID 14702039, PMID 17974005